Glycolysis in an organism or community that the file does not name
Subsystem of ProkkaHalomonasModel (EnuhBlaise/Halomonas-elongata-Genome-Scale-Model), a genome-scale metabolic model of an organism or community that the file does not name. It holds 4 reactions and 4 genes.
The model file names no subsystems; reactions are grouped by the subsystem or pathway that their identifiers have in BiGG, VMH, KEGG or MetaCyc, so a group may be only a fragment of its pathway.

- ATP + 2 H+ + 2-Dehydro-D-gluconate => ADP + 6-Phospho-2-dehydro-D-gluconate in the cytosol. Dehydrogluconokinase (EC 2.7.1.13), encoded by JKPJFFLP_02893.
- NADPH + 6-Phospho-2-dehydro-D-gluconate <=> 6-Phospho-D-gluconate + 2 H+ + NADP+ in the cytosol. Phosphogluconate 2 dehydrogenase (EC 1.1.1.43), encoded by JKPJFFLP_02899.
- FAD [cytosol] + D-Gluconate [periplasm] <=> FADH2 [cytosol] + 2-Dehydro-D-gluconate [periplasm]. GADktpp (EC 1.1.99.3), encoded by JKPJFFLP_04530.
- CoA + FMN + H+ + Pyruvate => Acetyl-CoA + CO2 + Reduced FMN in the cytosol. PDH2, encoded by JKPJFFLP_00873.